AGORA2 Escherichia coli KTE147: Fatty acid synthesis
Organism: Escherichia coli KTE147
132 reactions and 14 genes.

1. 10-methyl-trans-undec-2-enoyl-ACPNAD+ oxidoreductase (A-specific), EC 1.3.1.9
   10-methyl-trans-undec-2-enoyl-ACP + H+ + NADH → 10-methyl-undecanoyl-ACP + NAD+  (cytosol)
   Genes: A313_RS00505
   MetaNetX MNXR27722

2. 10-methyl-undecanoyl-ACPmalonyl-[acyl-carrier-protein] C-acyltransferase (decarboxylating), EC 2.3.1.41
   10-methyl-undecanoyl-ACP + H+ + Malonyl-[acyl-carrier protein] → 12-methyl-3-oxo-tridecanoyl-ACP + acyl carrier protein + CO2  (cytosol)
   Genes: A313_RS01935 and A313_RS01955
   MetaNetX MNXR47572

3. 12-methyl-3-oxo-tridecanoyl-ACPNADP+ oxidoreductase, EC 1.1.1.100
   12-methyl-3-oxo-tridecanoyl-ACP + H+ + NADPH ⇌ 12-methyl-3-hydroxy-tridecanoyl-ACP + NADP+  (cytosol)
   Genes: A313_RS07105 or A313_RS01945
   MetaNetX MNXR27700

4. Fatty-acyl-ACP synthase (n-C14:0ACP), reversed
   acyl carrier protein + CO2 + H2O + Myristoyl-ACP (n-C14:0ACP) + 2 NADP+ → Dodecanoyl-ACP (n-C12:0ACP) + 3 H+ + Malonyl-[acyl-carrier protein] + 2 NADPH  (cytosol)
   MetaNetX MNXR55397

5. 3-oxoacyl-[acyl-carrier-protein] synthase (n-C14:0), EC 2.3.1.41
   Dodecanoyl-ACP (n-C12:0ACP) + H+ + Malonyl-[acyl-carrier protein] → 3-Oxotetradecanoyl-[acyl-carrier protein] + acyl carrier protein + CO2  (cytosol)
   Genes: (A313_RS01935 and A313_RS01955) or A313_RS17415
   MetaNetX MNXR81382

6. 3-oxoacyl-[acyl-carrier-protein] reductase (n-C14:0), EC 1.1.1.100
   3-Oxotetradecanoyl-[acyl-carrier protein] + H+ + NADPH ⇌ (R)-3-Hydroxytetradecanoyl-[acyl-carrier protein] + NADP+  (cytosol)
   Genes: A313_RS01945 or A313_RS07105
   MetaNetX MNXR68185

7. 3-hydroxyacyl-[acyl-carrier-protein] dehydratase (n-C14:0), EC 4.2.1.59
   (R)-3-Hydroxytetradecanoyl-[acyl-carrier protein] → H2O + trans-Tetradec-2-enoyl-[acyl-carrier protein]  (cytosol)
   MetaNetX MNXR68170

8. enoyl-[acyl-carrier-protein] reductase (NADH) (n-C14:0), EC 1.3.1.9
   H+ + NADH + trans-Tetradec-2-enoyl-[acyl-carrier protein] → Myristoyl-ACP (n-C14:0ACP) + NAD+  (cytosol)
   Genes: A313_RS00505
   MetaNetX MNXR68773

9. 3-oxoacyl-[acyl-carrier-protein] synthase (n-C16:0), EC 2.3.1.41
   H+ + Malonyl-[acyl-carrier protein] + Myristoyl-ACP (n-C14:0ACP) → 3-Oxohexadecanoyl-[acyl-carrier protein] + acyl carrier protein + CO2  (cytosol)
   Genes: (A313_RS01935 and A313_RS01955) or A313_RS17415
   MetaNetX MNXR81383

10. 3-oxoacyl-[acyl-carrier-protein] reductase (n-C16:0), EC 1.1.1.100
   3-Oxohexadecanoyl-[acyl-carrier protein] + H+ + NADPH ⇌ R-3-hydroxypalmitoyl-[acyl-carrier protein] + NADP+  (cytosol)
   Genes: A313_RS01945 or A313_RS07105
   MetaNetX MNXR68186

11. 3-hydroxyacyl-[acyl-carrier-protein] dehydratase (n-C16:0), EC 4.2.1.59
   R-3-hydroxypalmitoyl-[acyl-carrier protein] → H2O + trans-Hexadec-2-enoyl-[acyl-carrier protein]  (cytosol)
   MetaNetX MNXR68172

12. enoyl-[acyl-carrier-protein] reductase (NADH) (n-C16:0), EC 1.3.1.9
   H+ + NADH + trans-Hexadec-2-enoyl-[acyl-carrier protein] → NAD+ + Palmitoyl-ACP (n-C16:0ACP)  (cytosol)
   Genes: A313_RS00505
   MetaNetX MNXR74372

13. 3-oxoacyl-[acyl-carrier-protein] synthase (n-C18:0), EC 2.3.1.41
   H+ + Malonyl-[acyl-carrier protein] + Palmitoyl-ACP (n-C16:0ACP) → 3-Oxooctadecanoyl-[acyl-carrier protein] + acyl carrier protein + CO2  (cytosol)
   Genes: A313_RS01935 and A313_RS01955
   MetaNetX MNXR79893

14. 3-oxoacyl-[acyl-carrier-protein] reductase (n-C18:0), EC 1.1.1.100
   3-Oxooctadecanoyl-[acyl-carrier protein] + H+ + NADPH ⇌ (R)-3-Hydroxyoctadecanoyl-[acyl-carrier protein] + NADP+  (cytosol)
   Genes: A313_RS01945 or A313_RS07105
   MetaNetX MNXR27735

15. 3-hydroxyacyl-[acyl-carrier-protein] dehydratase (n-C18:0), EC 4.2.1.59
   (R)-3-Hydroxyoctadecanoyl-[acyl-carrier protein] → H2O + trans-octadec-2-enoyl-[acyl-carrier protein]  (cytosol)
   MetaNetX MNXR27736

16. enoyl-[acyl-carrier-protein] reductase (NADH) (n-C18:0), EC 1.3.1.9
   H+ + NADH + trans-octadec-2-enoyl-[acyl-carrier protein] → NAD+ + Octadecanoyl-ACP (n-C18:0ACP)  (cytosol)
   Genes: A313_RS00505
   MetaNetX MNXR27738

17. 3-oxoacyl-[acyl-carrier-protein] synthase (n-C10:0), EC 2.3.1.41
   H+ + Malonyl-[acyl-carrier protein] + Octanoyl-ACP (n-C8:0ACP) → 3-Oxodecanoyl-[acyl-carrier protein] + acyl carrier protein + CO2  (cytosol)
   Genes: (A313_RS01935 and A313_RS01955) or A313_RS17415
   MetaNetX MNXR81380

18. 3-oxoacyl-[acyl-carrier-protein] reductase (n-C10:0), EC 1.1.1.100
   3-Oxodecanoyl-[acyl-carrier protein] + H+ + NADPH ⇌ (R)-3-Hydroxydecanoyl-[acyl-carrier protein] + NADP+  (cytosol)
   Genes: A313_RS07105 or A313_RS01945
   MetaNetX MNXR68183

19. 3-hydroxyacyl-[acyl-carrier-protein] dehydratase (n-C10:0), EC 4.2.1.59
   (R)-3-Hydroxydecanoyl-[acyl-carrier protein] → H2O + trans-Dec-2-enoyl-[acyl-carrier protein]  (cytosol)
   MetaNetX MNXR68167

20. enoyl-[acyl-carrier-protein] reductase (NADH) (n-C10:0), EC 1.3.1.9
   H+ + NADH + trans-Dec-2-enoyl-[acyl-carrier protein] → Decanoyl-ACP (n-C10:0ACP) + NAD+  (cytosol)
   Genes: A313_RS00505
   MetaNetX MNXR68768

21. 3-oxoacyl-[acyl-carrier-protein] synthase (n-C12:0), EC 2.3.1.41
   Decanoyl-ACP (n-C10:0ACP) + H+ + Malonyl-[acyl-carrier protein] → 3-Oxododecanoyl-[acyl-carrier protein] + acyl carrier protein + CO2  (cytosol)
   Genes: (A313_RS01955 and A313_RS01935) or A313_RS17415
   MetaNetX MNXR81381

22. 3-oxoacyl-[acyl-carrier-protein] reductase (n-C12:0), EC 1.1.1.100
   3-Oxododecanoyl-[acyl-carrier protein] + H+ + NADPH ⇌ (R)-3-Hydroxydodecanoyl-[acyl-carrier protein] + NADP+  (cytosol)
   Genes: A313_RS01945 or A313_RS07105
   MetaNetX MNXR68184

23. 3-hydroxyacyl-[acyl-carrier-protein] dehydratase (n-C12:0), EC 4.2.1.59
   (R)-3-Hydroxydodecanoyl-[acyl-carrier protein] → H2O + trans-Dodec-2-enoyl-[acyl-carrier protein]  (cytosol)
   MetaNetX MNXR68168

24. enoyl-[acyl-carrier-protein] reductase (NADH) (n-C12:0), EC 1.3.1.9
   H+ + NADH + trans-Dodec-2-enoyl-[acyl-carrier protein] → Dodecanoyl-ACP (n-C12:0ACP) + NAD+  (cytosol)
   Genes: A313_RS00505
   MetaNetX MNXR68770

25. 10-methyl-dodecanoyl-ACPmalonyl-[acyl-carrier-protein] C-acyltransferase (decarboxylating), EC 2.3.1.41
   10-methyl-dodecanoyl-ACP + H+ + Malonyl-[acyl-carrier protein] → 12-methyl-3-oxo-tetra-decanoyl-ACP + acyl carrier protein + CO2  (cytosol)
   Genes: A313_RS01935 and A313_RS01955
   MetaNetX MNXR47558

26. 12-methyl-3-oxo-tetra-decanoyl-ACPNADP+ oxidoreductase, EC 1.1.1.100
   12-methyl-3-oxo-tetra-decanoyl-ACP + H+ + NADPH ⇌ 12-methyl-3-hydroxy-tetra-decanoyl-ACP + NADP+  (cytosol)
   Genes: A313_RS01945 or A313_RS07105
   MetaNetX MNXR27650

27. 12-methyl-3-hydroxy-tetra-decanoyl-ACP hydro-lyase, EC 4.2.1.59
   12-methyl-3-hydroxy-tetra-decanoyl-ACP → 12-methyl-trans-tetra-dec-2-enoyl-ACP + H2O  (cytosol)
   MetaNetX MNXR27651

28. 12-methyl-trans-tetra-dec-2-enoyl-ACPNAD+ oxidoreductase (A-specific), EC 1.3.1.9
   12-methyl-trans-tetra-dec-2-enoyl-ACP + H+ + NADH → 12-methyl-tetra-decanoyl-ACP + NAD+  (cytosol)
   Genes: A313_RS00505
   MetaNetX MNXR27711

29. 12-methyl-tetra-decanoyl-ACPmalonyl-[acyl-carrier-protein] C-acyltransferase (decarboxylating), EC 2.3.1.41
   12-methyl-tetra-decanoyl-ACP + H+ + Malonyl-[acyl-carrier protein] → 14-methyl-3-oxo-hexa-decanoyl-ACP + acyl carrier protein + CO2  (cytosol)
   Genes: A313_RS01955 and A313_RS01935
   MetaNetX MNXR47559

30. 14-methyl-3-oxo-hexa-decanoyl-ACPNADP+ oxidoreductase, EC 1.1.1.100
   14-methyl-3-oxo-hexa-decanoyl-ACP + H+ + NADPH ⇌ 14-methyl-3-hydroxy-hexa-decanoyl-ACP + NADP+  (cytosol)
   Genes: A313_RS07105 or A313_RS01945
   MetaNetX MNXR27654

31. 14-methyl-3-hydroxy-hexa-decanoyl-ACP hydro-lyase, EC 4.2.1.59
   14-methyl-3-hydroxy-hexa-decanoyl-ACP → 14-methyl-trans-hexa-dec-2-enoyl-ACP + H2O  (cytosol)
   MetaNetX MNXR27655

32. 14-methyl-trans-hexa-dec-2-enoyl-ACPNAD+ oxidoreductase (A-specific), EC 1.3.1.9
   14-methyl-trans-hexa-dec-2-enoyl-ACP + H+ + NADH → 14-methyl-hexa-decanoyl-ACP + NAD+  (cytosol)
   Genes: A313_RS00505
   MetaNetX MNXR27712

33. 11-methyl-dodecanoyl-ACPmalonyl-[acyl-carrier-protein] C-acyltransferase (decarboxylating), EC 2.3.1.41
   11-methyl-dodecanoyl-ACP + H+ + Malonyl-[acyl-carrier protein] → 13-methyl-3-oxo-tetra-decanoyl-ACP + acyl carrier protein + CO2  (cytosol)
   Genes: A313_RS01935 and A313_RS01955
   MetaNetX MNXR47565

34. 13-methyl-3-oxo-tetra-decanoyl-ACPNADP+ oxidoreductase, EC 1.1.1.100
   13-methyl-3-oxo-tetra-decanoyl-ACP + H+ + NADPH ⇌ 13-methyl-3-hydroxy-tetra-decanoyl-ACP + NADP+  (cytosol)
   Genes: A313_RS07105 or A313_RS01945
   MetaNetX MNXR27675

35. 13-methyl-3-hydroxy-tetra-decanoyl-ACP hydro-lyase, EC 4.2.1.59
   13-methyl-3-hydroxy-tetra-decanoyl-ACP → 13-methyl-trans-tetra-dec-2-enoyl-ACP + H2O  (cytosol)
   MetaNetX MNXR27676

36. 13-methyl-trans-tetra-dec-2-enoyl-ACPNAD+ oxidoreductase (A-specific), EC 1.3.1.9
   13-methyl-trans-tetra-dec-2-enoyl-ACP + H+ + NADH → 13-methyl-tetra-decanoyl-ACP + NAD+  (cytosol)
   Genes: A313_RS00505
   MetaNetX MNXR27717

37. 13-methyl-tetra-decanoyl-ACPmalonyl-[acyl-carrier-protein] C-acyltransferase (decarboxylating), EC 2.3.1.41
   13-methyl-tetra-decanoyl-ACP + H+ + Malonyl-[acyl-carrier protein] → 15-methyl-3-oxo-hexa-decanoyl-ACP + acyl carrier protein + CO2  (cytosol)
   Genes: A313_RS01935 and A313_RS01955
   MetaNetX MNXR47566

38. 15-methyl-3-oxo-hexa-decanoyl-ACPNADP+ oxidoreductase, EC 1.1.1.100
   15-methyl-3-oxo-hexa-decanoyl-ACP + H+ + NADPH ⇌ 15-methyl-3-hydroxy-hexa-decanoyl-ACP + NADP+  (cytosol)
   Genes: A313_RS07105 or A313_RS01945
   MetaNetX MNXR27679

39. 15-methyl-3-hydroxy-hexa-decanoyl-ACP hydro-lyase, EC 4.2.1.59
   15-methyl-3-hydroxy-hexa-decanoyl-ACP → 15-methyl-trans-hexa-dec-2-enoyl-ACP + H2O  (cytosol)
   MetaNetX MNXR27680

40. 15-methyl-trans-hexa-dec-2-enoyl-ACPNAD+ oxidoreductase (A-specific), EC 1.3.1.9
   15-methyl-trans-hexa-dec-2-enoyl-ACP + H+ + NADH → 15-methyl-hexa-decanoyl-ACP + NAD+  (cytosol)
   Genes: A313_RS00505
   MetaNetX MNXR27718

41. 12-methyl-tridecanoyl-ACPmalonyl-[acyl-carrier-protein] C-acyltransferase (decarboxylating), EC 2.3.1.41
   12-methyl-tridecanoyl-ACP + H+ + Malonyl-[acyl-carrier protein] → 14-methyl-3-oxo-pentadecanoyl-ACP + acyl carrier protein + CO2  (cytosol)
   Genes: A313_RS01955 and A313_RS01935
   MetaNetX MNXR47573

42. 14-methyl-3-oxo-pentadecanoyl-ACPNADP+ oxidoreductase, EC 1.1.1.100
   14-methyl-3-oxo-pentadecanoyl-ACP + H+ + NADPH ⇌ 14-methyl-3-hydroxy-pentadecanoyl-ACP + NADP+  (cytosol)
   Genes: A313_RS01945 or A313_RS07105
   MetaNetX MNXR27704

43. 2-methylpropionyl-ACPmalonyl-[acyl-carrier-protein] C-acyltransferase (decarboxylating), EC 2.3.1.41
   2-methylpropionyl-ACP,isobutyryl-ACP + H+ + Malonyl-[acyl-carrier protein] → 4-methyl-3-oxo-pentanoyl-ACP + acyl carrier protein + CO2  (cytosol)
   Genes: A313_RS01955 and A313_RS01935
   MetaNetX MNXR47568

44. 4-methyl-3-oxo-pentanoyl-ACPNADP+ oxidoreductase, EC 1.1.1.100
   4-methyl-3-oxo-pentanoyl-ACP + H+ + NADPH ⇌ 4-methyl-3-hydroxy-pentanoyl-ACP + NADP+  (cytosol)
   Genes: A313_RS07105 or A313_RS01945
   MetaNetX MNXR27684

45. 3-methylbutanoyl-ACPmalonyl-[acyl-carrier-protein] C-acyltransferase (decarboxylating), EC 2.3.1.41
   3-methylbutanoyl-ACP,isovaleryl-ACP + H+ + Malonyl-[acyl-carrier protein] → 5-methyl-3-oxo-hexanoyl-ACP + acyl carrier protein + CO2  (cytosol)
   Genes: A313_RS01935 and A313_RS01955
   MetaNetX MNXR47561

46. 5-methyl-3-oxo-hexanoyl-ACPNADP+ oxidoreductase, EC 1.1.1.100
   5-methyl-3-oxo-hexanoyl-ACP + H+ + NADPH ⇌ 5-methyl-3-hydroxy-hexanoyl-ACP + NADP+  (cytosol)
   Genes: A313_RS01945 or A313_RS07105
   MetaNetX MNXR27659

47. 5-methyl-3-hydroxy-hexanoyl-ACP hydro-lyase, EC 4.2.1.59
   5-methyl-3-hydroxy-hexanoyl-ACP → 5-methyl-trans-hex-2-enoyl-ACP + H2O  (cytosol)
   MetaNetX MNXR27660

48. 5-methyl-trans-hex-2-enoyl-ACPNAD+ oxidoreductase (A-specific), EC 1.3.1.9
   5-methyl-trans-hex-2-enoyl-ACP + H+ + NADH → 5-methyl-hexanoyl-ACP + NAD+  (cytosol)
   Genes: A313_RS00505
   MetaNetX MNXR27713

49. 5-methyl-hexanoyl-ACPmalonyl-[acyl-carrier-protein] C-acyltransferase (decarboxylating), EC 2.3.1.41
   5-methyl-hexanoyl-ACP + H+ + Malonyl-[acyl-carrier protein] → 7-methyl-3-oxo-octanoyl-ACP + acyl carrier protein + CO2  (cytosol)
   Genes: A313_RS01935 and A313_RS01955
   MetaNetX MNXR47562

50. 7-methyl-3-oxo-octanoyl-ACPNADP+ oxidoreductase, EC 1.1.1.100
   7-methyl-3-oxo-octanoyl-ACP + H+ + NADPH ⇌ 7-methyl-3-hydroxy-octanoyl-ACP + NADP+  (cytosol)
   Genes: A313_RS01945 or A313_RS07105
   MetaNetX MNXR27663

51. 7-methyl-3-hydroxy-octanoyl-ACP hydro-lyase, EC 4.2.1.59
   7-methyl-3-hydroxy-octanoyl-ACP → 7-methyl-trans-oct-2-enoyl-ACP + H2O  (cytosol)
   MetaNetX MNXR27664

52. 7-methyl-trans-oct-2-enoyl-ACPNAD+ oxidoreductase (A-specific), EC 1.3.1.9
   7-methyl-trans-oct-2-enoyl-ACP + H+ + NADH → 7-methyl-octanoyl-ACP + NAD+  (cytosol)
   Genes: A313_RS00505
   MetaNetX MNXR27714

53. 7-methyl-octanoyl-ACPmalonyl-[acyl-carrier-protein] C-acyltransferase (decarboxylating), EC 2.3.1.41
   7-methyl-octanoyl-ACP + H+ + Malonyl-[acyl-carrier protein] → 9-methyl-3-oxo-decanoyl-ACP + acyl carrier protein + CO2  (cytosol)
   Genes: A313_RS01935 and A313_RS01955
   MetaNetX MNXR47563

54. 9-methyl-3-oxo-decanoyl-ACPNADP+ oxidoreductase, EC 1.1.1.100
   9-methyl-3-oxo-decanoyl-ACP + H+ + NADPH ⇌ 9-methyl-3-hydroxy-decanoyl-ACP + NADP+  (cytosol)
   Genes: A313_RS01945 or A313_RS07105
   MetaNetX MNXR27667

55. 9-methyl-3-hydroxy-decanoyl-ACP hydro-lyase, EC 4.2.1.59
   9-methyl-3-hydroxy-decanoyl-ACP → 9-methyl-trans-dec-2-enoyl-ACP + H2O  (cytosol)
   MetaNetX MNXR27668

56. 9-methyl-trans-dec-2-enoyl-ACPNAD+ oxidoreductase (A-specific), EC 1.3.1.9
   9-methyl-trans-dec-2-enoyl-ACP + H+ + NADH → 9-methyl-decanoyl-ACP + NAD+  (cytosol)
   Genes: A313_RS00505
   MetaNetX MNXR27715

57. 9-methyl-decanoyl-ACPmalonyl-[acyl-carrier-protein] C-acyltransferase (decarboxylating), EC 2.3.1.41
   9-methyl-decanoyl-ACP + H+ + Malonyl-[acyl-carrier protein] → 11-methyl-3-oxo-dodecanoyl-ACP + acyl carrier protein + CO2  (cytosol)
   Genes: A313_RS01955 and A313_RS01935
   MetaNetX MNXR47564

58. 11-methyl-3-oxo-dodecanoyl-ACPNADP+ oxidoreductase, EC 1.1.1.100
   11-methyl-3-oxo-dodecanoyl-ACP + H+ + NADPH ⇌ 11-methyl-3-hydroxy-dodecanoyl-ACP + NADP+  (cytosol)
   Genes: A313_RS07105 or A313_RS01945
   MetaNetX MNXR27671

59. 11-methyl-3-hydroxy-dodecanoyl-ACP hydro-lyase, EC 4.2.1.59
   11-methyl-3-hydroxy-dodecanoyl-ACP → 11-methyl-trans-dodec-2-enoyl-ACP + H2O  (cytosol)
   MetaNetX MNXR27672

60. 11-methyl-trans-dodec-2-enoyl-ACPNAD+ oxidoreductase (A-specific), EC 1.3.1.9
   11-methyl-trans-dodec-2-enoyl-ACP + H+ + NADH → 11-methyl-dodecanoyl-ACP + NAD+  (cytosol)
   Genes: A313_RS00505
   MetaNetX MNXR27716

61. 4-methyl-3-oxo-hexanoyl-ACPmalonyl-[acyl-carrier-protein] C-acyltransferase (decarboxylating), EC 2.3.1.41
   2-methylbutanoyl-ACP,2-methylbutyryl-ACP + H+ + Malonyl-[acyl-carrier protein] → 4-methyl-3-oxo-hexanoyl-ACP + acyl carrier protein + CO2  (cytosol)
   Genes: A313_RS01935 and A313_RS01955
   MetaNetX MNXR47554

62. 4-methyl-3-oxo-hexanoyl-ACPNADP+ oxidoreductase, EC 1.1.1.100
   4-methyl-3-oxo-hexanoyl-ACP + H+ + NADPH ⇌ 4-methyl-3-hydroxy-hexanoyl-ACP + NADP+  (cytosol)
   Genes: A313_RS01945 or A313_RS07105
   MetaNetX MNXR27634

63. 4-methyl-3-hydroxy-hexanoyl-ACP hydro-lyase, EC 4.2.1.59
   4-methyl-3-hydroxy-hexanoyl-ACP → 4-methyl-trans-hex-2-enoyl-ACP + H2O  (cytosol)
   MetaNetX MNXR27635

64. 4-methyl-trans-hex-2-enoyl-ACPNAD+ oxidoreductase (A-specific), EC 1.3.1.9
   4-methyl-trans-hex-2-enoyl-ACP + H+ + NADH → 4-methyl-hexanoyl-ACP + NAD+  (cytosol)
   Genes: A313_RS00505
   MetaNetX MNXR27707

65. 4-methyl-hexanoyl-ACPmalonyl-[acyl-carrier-protein] C-acyltransferase (decarboxylating), EC 2.3.1.41
   4-methyl-hexanoyl-ACP + H+ + Malonyl-[acyl-carrier protein] → 6-methyl-3-oxo-octanoyl-ACP + acyl carrier protein + CO2  (cytosol)
   Genes: A313_RS01935 and A313_RS01955
   MetaNetX MNXR47555

66. 6-methyl-3-oxo-octanoyl-ACPNADP+ oxidoreductase, EC 1.1.1.100
   6-methyl-3-oxo-octanoyl-ACP + H+ + NADPH ⇌ 6-methyl-3-hydroxy-octanoyl-ACP + NADP+  (cytosol)
   Genes: A313_RS01945 or A313_RS07105
   MetaNetX MNXR27638

67. 6-methyl-3-hydroxy-octanoyl-ACP hydro-lyase, EC 4.2.1.59
   6-methyl-3-hydroxy-octanoyl-ACP → 6-methyl-trans-oct-2-enoyl-ACP + H2O  (cytosol)
   MetaNetX MNXR27639

68. 6-methyl-trans-oct-2-enoyl-ACPNAD+ oxidoreductase (A-specific), EC 1.3.1.9
   6-methyl-trans-oct-2-enoyl-ACP + H+ + NADH → 6-methyl-octanoyl-ACP + NAD+  (cytosol)
   Genes: A313_RS00505
   MetaNetX MNXR27708

69. 6-methyl-octanoyl-ACPmalonyl-[acyl-carrier-protein] C-acyltransferase (decarboxylating), EC 2.3.1.41
   6-methyl-octanoyl-ACP + H+ + Malonyl-[acyl-carrier protein] → 8-methyl-3-oxo-decanoyl-ACP + acyl carrier protein + CO2  (cytosol)
   Genes: A313_RS01935 and A313_RS01955
   MetaNetX MNXR47556

70. 8-methyl-3-oxo-decanoyl-ACPNADP+ oxidoreductase, EC 1.1.1.100
   8-methyl-3-oxo-decanoyl-ACP + H+ + NADPH ⇌ 8-methyl-3-hydroxy-decanoyl-ACP + NADP+  (cytosol)
   Genes: A313_RS01945 or A313_RS07105
   MetaNetX MNXR27642

71. 8-methyl-3-hydroxy-decanoyl-ACP hydro-lyase, EC 4.2.1.59
   8-methyl-3-hydroxy-decanoyl-ACP → 8-methyl-trans-dec-2-enoyl-ACP + H2O  (cytosol)
   MetaNetX MNXR27643

72. 8-methyl-trans-dec-2-enoyl-ACPNAD+ oxidoreductase (A-specific), EC 1.3.1.9
   8-methyl-trans-dec-2-enoyl-ACP + H+ + NADH → 8-methyl-decanoyl-ACP + NAD+  (cytosol)
   Genes: A313_RS00505
   MetaNetX MNXR27709

73. 8-methyl-decanoyl-ACPmalonyl-[acyl-carrier-protein] C-acyltransferase (decarboxylating), EC 2.3.1.41
   8-methyl-decanoyl-ACP + H+ + Malonyl-[acyl-carrier protein] → 10-methyl-3-oxo-dodecanoyl-ACP + acyl carrier protein + CO2  (cytosol)
   Genes: A313_RS01955 and A313_RS01935
   MetaNetX MNXR47557

74. 10-methyl-3-oxo-dodecanoyl-ACPNADP+ oxidoreductase, EC 1.1.1.100
   10-methyl-3-oxo-dodecanoyl-ACP + H+ + NADPH ⇌ 10-methyl-3-hydroxy-dodecanoyl-ACP + NADP+  (cytosol)
   Genes: A313_RS01945 or A313_RS07105
   MetaNetX MNXR27646

75. 10-methyl-3-hydroxy-dodecanoyl-ACP hydro-lyase, EC 4.2.1.59
   10-methyl-3-hydroxy-dodecanoyl-ACP → 10-methyl-trans-dodec-2-enoyl-ACP + H2O  (cytosol)
   MetaNetX MNXR27647

76. 10-methyl-trans-dodec-2-enoyl-ACPNAD+ oxidoreductase (A-specific), EC 1.3.1.9
   10-methyl-trans-dodec-2-enoyl-ACP + H+ + NADH → 10-methyl-dodecanoyl-ACP + NAD+  (cytosol)
   Genes: A313_RS00505
   MetaNetX MNXR27710

77. 4-methyl-pentanoyl-ACPmalonyl-[acyl-carrier-protein] C-acyltransferase (decarboxylating), EC 2.3.1.41
   4-methyl-pentanoyl-ACP + H+ + Malonyl-[acyl-carrier protein] → 6-methyl-3-oxo-heptanoyl-ACP + acyl carrier protein + CO2  (cytosol)
   Genes: A313_RS01955 and A313_RS01935
   MetaNetX MNXR47569

78. 6-methyl-3-oxo-heptanoyl-ACPNADP+ oxidoreductase, EC 1.1.1.100
   6-methyl-3-oxo-heptanoyl-ACP + H+ + NADPH ⇌ 6-methyl-3-hydroxy-heptanoyl-ACP + NADP+  (cytosol)
   Genes: A313_RS07105 or A313_RS01945
   MetaNetX MNXR27688

79. 3-oxoacyl-[acyl-carrier-protein] synthase (n-C6:0), EC 2.3.1.41
   Butyryl-ACP (n-C4:0ACP) + H+ + Malonyl-[acyl-carrier protein] → 3-Oxohexanoyl-[acyl-carrier protein] + acyl carrier protein + CO2  (cytosol)
   Genes: (A313_RS01935 and A313_RS01955) or A313_RS17415
   MetaNetX MNXR81385

80. 3-oxoacyl-[acyl-carrier-protein] reductase (n-C6:0), EC 1.1.1.100
   3-Oxohexanoyl-[acyl-carrier protein] + H+ + NADPH ⇌ (R)-3-Hydroxyhexanoyl-[acyl-carrier protein] + NADP+  (cytosol)
   Genes: A313_RS01945 or A313_RS07105
   MetaNetX MNXR68190

81. 3-hydroxyacyl-[acyl-carrier-protein] dehydratase (n-C6:0), EC 4.2.1.59
   (R)-3-Hydroxyhexanoyl-[acyl-carrier protein] → H2O + trans-Hex-2-enoyl-[acyl-carrier protein]  (cytosol)
   MetaNetX MNXR68177

82. enoyl-[acyl-carrier-protein] reductase (NADH) (n-C6:0), EC 1.3.1.9
   H+ + NADH + trans-Hex-2-enoyl-[acyl-carrier protein] → Hexanoyl-ACP (n-C6:0ACP) + NAD+  (cytosol)
   Genes: A313_RS00505
   MetaNetX MNXR68780

83. 3-oxoacyl-[acyl-carrier-protein] synthase (n-C8:0), EC 2.3.1.41
   H+ + Hexanoyl-ACP (n-C6:0ACP) + Malonyl-[acyl-carrier protein] → 3-Oxooctanoyl-[acyl-carrier protein] + acyl carrier protein + CO2  (cytosol)
   Genes: (A313_RS01955 and A313_RS01935) or A313_RS17415
   MetaNetX MNXR81386

84. 3-oxoacyl-[acyl-carrier-protein] reductase (n-C8:0), EC 1.1.1.100
   3-Oxooctanoyl-[acyl-carrier protein] + H+ + NADPH ⇌ (R)-3-Hydroxyoctanoyl-[acyl-carrier protein] + NADP+  (cytosol)
   Genes: A313_RS01945 or A313_RS07105
   MetaNetX MNXR68191

85. 3-hydroxyacyl-[acyl-carrier-protein] dehydratase (n-C8:0), EC 4.2.1.59
   (R)-3-Hydroxyoctanoyl-[acyl-carrier protein] → H2O + trans-Oct-2-enoyl-[acyl-carrier protein]  (cytosol)
   MetaNetX MNXR68178

86. enoyl-[acyl-carrier-protein] reductase (NADH) (n-C8:0), EC 1.3.1.9
   H+ + NADH + trans-Oct-2-enoyl-[acyl-carrier protein] → NAD+ + Octanoyl-ACP (n-C8:0ACP)  (cytosol)
   Genes: A313_RS00505
   MetaNetX MNXR68782

87. 6-methyl-heptanoyl-ACPmalonyl-[acyl-carrier-protein] C-acyltransferase (decarboxylating), EC 2.3.1.41
   6-methyl-heptanoyl-ACP + H+ + Malonyl-[acyl-carrier protein] → 8-methyl-3-oxo-nonanoyl-ACP + acyl carrier protein + CO2  (cytosol)
   Genes: A313_RS01955 and A313_RS01935
   MetaNetX MNXR47570

88. 8-methyl-3-oxo-nonanoyl-ACPNADP+ oxidoreductase, EC 1.1.1.100
   8-methyl-3-oxo-nonanoyl-ACP + H+ + NADPH ⇌ 8-methyl-3-hydroxy-nonanoyl-ACP + NADP+  (cytosol)
   Genes: A313_RS01945 or A313_RS07105
   MetaNetX MNXR27692

89. 8-methyl-nonanoyl-ACPmalonyl-[acyl-carrier-protein] C-acyltransferase (decarboxylating), EC 2.3.1.41
   8-methyl-nonanoyl-ACP + H+ + Malonyl-[acyl-carrier protein] → 10-methyl-3-oxo-undecanoyl-ACP + acyl carrier protein + CO2  (cytosol)
   Genes: A313_RS01955 and A313_RS01935
   MetaNetX MNXR47571

90. 10-methyl-3-oxo-undecanoyl-ACPNADP+ oxidoreductase, EC 1.1.1.100
   10-methyl-3-oxo-undecanoyl-ACP + H+ + NADPH ⇌ 10-methyl-3-hydroxy-undecanoyl-ACP + NADP+  (cytosol)
   Genes: A313_RS01945 or A313_RS07105
   MetaNetX MNXR27696

91. beta-ketoacyl-ACP synthase, EC 2.3.1.41
   Acetyl-ACP + H+ + Malonyl-[acyl-carrier protein] → acyl carrier protein + Acetoacetyl-ACP + CO2  (cytosol)
   Genes: (A313_RS01935 and A313_RS01955) or A313_RS17415
   MetaNetX MNXR83172

92. 3-oxoacyl-[acyl-carrier-protein] reductase (n-C4:0), EC 1.1.1.100
   Acetoacetyl-ACP + H+ + NADPH ⇌ (3R)-3-Hydroxyacyl-[acyl-carrier protein] + NADP+  (cytosol)
   Genes: A313_RS07105 or A313_RS01945
   MetaNetX MNXR74285

93. 3-hydroxyacyl-[acyl-carrier-protein] dehydratase (n-C4:0), EC 4.2.1.59
   (3R)-3-Hydroxyacyl-[acyl-carrier protein] → But-2-enoyl-[acyl-carrier protein] + H2O  (cytosol)
   MetaNetX MNXR71008

94. enoyl-[acyl-carrier-protein] reductase (NADH) (n-C4:0), EC 1.3.1.9
   But-2-enoyl-[acyl-carrier protein] + H+ + NADH → Butyryl-ACP (n-C4:0ACP) + NAD+  (cytosol)
   Genes: A313_RS00505

95. 12-methyl-trans-tridec-2-enoyl-ACPNAD+ oxidoreductase (A-specific), EC 1.3.1.9
   12-methyl-trans-tridec-2-enoyl-ACP + H+ + NADH → 12-methyl-tridecanoyl-ACP + NAD+  (cytosol)
   Genes: A313_RS00505
   MetaNetX MNXR27723

96. 14-methyl-trans-pentadec-2-enoyl-ACPNAD+ oxidoreductase (A-specific), EC 1.3.1.9
   14-methyl-trans-pentadec-2-enoyl-ACP + H+ + NADH → 14-methyl-pentadecanoyl-ACP + NAD+  (cytosol)
   Genes: A313_RS00505
   MetaNetX MNXR27724

97. 4-methyl-trans-pent-2-enoyl-ACPNAD+ oxidoreductase (A-specific), EC 1.3.1.9
   4-methyl-trans-pent-2-enoyl-ACP + H+ + NADH → 4-methyl-pentanoyl-ACP + NAD+  (cytosol)
   Genes: A313_RS00505
   MetaNetX MNXR27719

98. 6-methyl-trans-hept-2-enoyl-ACPNAD+ oxidoreductase (A-specific), EC 1.3.1.9
   6-methyl-trans-hept-2-enoyl-ACP + H+ + NADH → 6-methyl-heptanoyl-ACP + NAD+  (cytosol)
   Genes: A313_RS00505
   MetaNetX MNXR27720

99. 8-methyl-trans-non-2-enoyl-ACPNAD+ oxidoreductase (A-specific), EC 1.3.1.9
   8-methyl-trans-non-2-enoyl-ACP + H+ + NADH → 8-methyl-nonanoyl-ACP + NAD+  (cytosol)
   Genes: A313_RS00505
   MetaNetX MNXR27721

100. 3-hydroxyacyl-CoA dehydratase (3-hydroxyisobutyryl-CoA), EC 4.2.1.17
   2-Methylprop-2-enoyl-CoA + H2O → (S)-3-Hydroxyisobutyryl-CoA  (cytosol)
   Genes: A313_RS10000 or A313_RS17320
   MetaNetX MNXR32870

101. 2-Methylprop-2-enoyl-CoA (2-Methylbut-2-enoyl-CoA), EC 4.2.1.17
   2-methylcrotonoyl-CoA(4-) + H2O ⇌ (2S,3S)-3-hydroxy-2-methylbutanoyl-CoA(4-)  (cytosol)
   Genes: A313_RS10000 or A313_RS17320
   MetaNetX MNXR1873

102. 3-hydroxyacyl-CoA dehydrogenase (2-Methylacetoacetyl-CoA), EC 1.1.1.35
   (2S,3S)-3-hydroxy-2-methylbutanoyl-CoA(4-) + NAD+ ⇌ 2-methylacetoacetyl-CoA(4-) + H+ + NADH  (cytosol)
   Genes: (unknown gene and (A313_RS21310 or A313_RS10000 or A313_RS17320)) or (A313_RS21310 or A313_RS17320 or A313_RS10000)
   MetaNetX MNXR2909

103. Fatty-Acid- Coenzyme A Ligase (Tetradecanoate), EC 6.2.1.3
   ATP + CoA + tetradecanoate (n-C14:0) → AMP + Diphosphate + Tetradecanoyl-CoA (n-C14:0CoA)  (cytosol)
   Genes: WP_032159229.1 or A313_RS19820

104. C160 Fatty Acid Activation, EC 6.2.1.3
   ATP + CoA + Hexadecanoate (n-C16:0) → AMP + Palmitoyl-CoA (n-C16:0CoA) + Diphosphate  (cytosol)
   Genes: A313_RS19820 or WP_032159229.1

105. Fatty-Acid- Coenzyme A Ligase (Hexadecenoate)
   ATP + CoA + Hexadecenoate (n-C16:1) ⇌ AMP + Hexadecenoyl-CoA (n-C16:1CoA) + Diphosphate  (cytosol)
   Genes: WP_032159229.1 or A313_RS19820
   MetaNetX MNXR99156

106. C180 Fatty Acid Activation, EC 6.2.1.3
   ATP + CoA + octadecanoate (n-C18:0) → AMP + Diphosphate + Stearoyl-CoA (n-C18:0CoA)  (cytosol)
   Genes: A313_RS19820 or WP_032159229.1

107. C181 Fatty Acid Activation, EC 6.2.1.3
   ATP + CoA + octadecenoate (n-C18:1) → AMP + Octadecenoyl-CoA (n-C18:1CoA) + Diphosphate  (cytosol)
   Genes: A313_RS19820 or WP_032159229.1

108. fatty-acid--CoA ligase (ANTEISO15), EC 6.2.1.3
   ATP + CoA + Fatty acid (Anteiso-C15:0) ⇌ fa4coa,Anteiso-C15:0 CoA Anteisopentadecanoyl-CoA + AMP + Diphosphate  (cytosol)
   Genes: A313_RS19820 or WP_032159229.1
   MetaNetX MNXR27602

109. fatty-acid--CoA ligase (ANTEISO17), EC 6.2.1.3
   ATP + CoA + Fatty acid (Anteiso-C17:0) ⇌ fa12coa,Anteiso-C17:0 CoA Anteisoheptadecanoyl-CoA + AMP + Diphosphate  (cytosol)
   Genes: A313_RS19820 or WP_032159229.1
   MetaNetX MNXR27605

110. fatty-acid--CoA ligase (ISO14), EC 6.2.1.3
   ATP + CoA + Fatty acid (Iso-C14:0) ⇌ AMP + fa1coa,Iso-C14:0 CoA Isotetradecanoyl-CoA + Diphosphate  (cytosol)
   Genes: A313_RS19820 or WP_032159229.1
   MetaNetX MNXR27601

111. fatty-acid--CoA ligase (ISO15), EC 6.2.1.3
   ATP + CoA + Fatty acid (Iso-C15:0) ⇌ AMP + fa3coa,Iso-C15:0 CoA Isopentadecanoyl-CoA + Diphosphate  (cytosol)
   Genes: WP_032159229.1 or A313_RS19820
   MetaNetX MNXR27603

112. fatty-acid--CoA ligase (ISO16), EC 6.2.1.3
   ATP + CoA + Fatty acid (iso-C16:0) ⇌ AMP + fa6coa,Iso-C16:0 CoA Isohexadecanoyl-CoA + Diphosphate  (cytosol)
   Genes: A313_RS19820 or WP_032159229.1
   MetaNetX MNXR27604

113. fatty-acid--CoA ligase (ISO17), EC 6.2.1.3
   ATP + CoA + Fatty acid (Iso-C17:0) ⇌ AMP + fa11coa, Iso-C17:0 CoA Isoheptadecanoyl-CoA + Diphosphate  (cytosol)
   Genes: WP_032159229.1 or A313_RS19820
   MetaNetX MNXR27606

114. 3-hydroxyacyl-CoA dehydrogenase (acetoacetyl-CoA), EC 1.1.1.35
   Acetoacetyl-CoA + H+ + NADH ⇌ (S)-3-hydroxybutanoyl-CoA(4-) + NAD+  (cytosol)
   Genes: ((A313_RS21310 or A313_RS17320 or A313_RS10000) and unknown gene) or (A313_RS21310 or A313_RS17320 or A313_RS10000)
   MetaNetX MNXR2899

115. 3-hydroxyacyl-CoA dehydratase (3-hydroxybutanoyl-CoA), EC 4.2.1.17
   (S)-3-hydroxybutanoyl-CoA(4-) ⇌ crotonoyl-CoA(4-) + H2O  (cytosol)
   Genes: A313_RS17320 or A313_RS10000
   MetaNetX MNXR1863

116. 3-hydroxyacyl-CoA dehydrogenase (3-oxohexanoyl-CoA), EC 1.1.1.35
   3-Oxohexanoyl-CoA + H+ + NADH ⇌ (S)-3-Hydroxyhexanoyl-CoA + NAD+  (cytosol)
   Genes: ((A313_RS10000 or A313_RS17320 or A313_RS21310) and unknown gene) or (A313_RS21310 or A313_RS10000 or A313_RS17320)
   MetaNetX MNXR2901

117. 3-hydroxyacyl-CoA dehydrogenase (3-oxooctanoyl-CoA), EC 1.1.1.35
   3-Oxooctanoyl-CoA + H+ + NADH ⇌ (S)-3-Hydroxyoctanoyl-CoA + NAD+  (cytosol)
   Genes: ((A313_RS21310 or A313_RS17320 or A313_RS10000) and unknown gene) or (A313_RS21310 or A313_RS10000 or A313_RS17320)
   MetaNetX MNXR2902

118. 3-hydroxyacyl-CoA dehydratase (3-hydroxyoctanoyl-CoA), EC 4.2.1.17
   (S)-3-Hydroxyoctanoyl-CoA ⇌ H2O + trans-Oct-2-enoyl-CoA  (cytosol)
   Genes: A313_RS17320 or A313_RS10000
   MetaNetX MNXR1867

119. 3-hydroxyacyl-CoA dehydrogenase (3-oxodecanoyl-CoA), EC 1.1.1.35
   3-Oxodecanoyl-CoA + H+ + NADH ⇌ (S)-3-Hydroxydecanoyl-CoA + NAD+  (cytosol)
   Genes: ((A313_RS21310 or A313_RS17320 or A313_RS10000) and unknown gene) or (A313_RS10000 or A313_RS17320 or A313_RS21310)
   MetaNetX MNXR2903

120. 3-hydroxyacyl-CoA dehydratase (3-hydroxydecanoyl-CoA), EC 4.2.1.17
   (S)-3-Hydroxydecanoyl-CoA ⇌ trans-Dec-2-enoyl-CoA + H2O  (cytosol)
   Genes: A313_RS10000 or A313_RS17320
   MetaNetX MNXR1868

121. 3-hydroxyacyl-CoA dehydrogenase (3-oxododecanoyl-CoA), EC 1.1.1.35
   3-Oxododecanoyl-CoA + H+ + NADH ⇌ (S)-3-Hydroxydodecanoyl-CoA + NAD+  (cytosol)
   Genes: (unknown gene and (A313_RS17320 or A313_RS10000 or A313_RS21310)) or (A313_RS17320 or A313_RS10000 or A313_RS21310)
   MetaNetX MNXR2904

122. 3-hydroxyacyl-CoA dehydratase (3-hydroxydodecanoyl-CoA), EC 4.2.1.17
   (S)-3-Hydroxydodecanoyl-CoA ⇌ trans-Dodec-2-enoyl-CoA + H2O  (cytosol)
   Genes: A313_RS17320 or A313_RS10000
   MetaNetX MNXR1869

123. 3-hydroxyacyl-CoA dehydrogenase (3-oxotetradecanoyl-CoA), EC 1.1.1.35
   3-Oxotetradecanoyl-CoA + H+ + NADH ⇌ (S)-3-Hydroxytetradecanoyl-CoA + NAD+  (cytosol)
   Genes: ((A313_RS17320 or A313_RS10000 or A313_RS21310) and unknown gene) or (A313_RS21310 or A313_RS10000 or A313_RS17320)
   MetaNetX MNXR2905

124. 3-hydroxyacyl-CoA dehydratase (3-hydroxytetradecanoyl-CoA), EC 4.2.1.17
   (S)-3-Hydroxytetradecanoyl-CoA ⇌ H2O + trans-Tetradec-2-enoyl-CoA  (cytosol)
   Genes: A313_RS10000 or A313_RS17320
   MetaNetX MNXR1870

125. 3-hydroxyacyl-CoA dehydrogenase (3-oxohexadecanoyl-CoA), EC 1.1.1.35
   3-oxopalmitoyl-CoA(4-) + H+ + NADH ⇌ (S)-3-Hydroxyhexadecanoyl-CoA + NAD+  (cytosol)
   Genes: (unknown gene and (A313_RS10000 or A313_RS17320 or A313_RS21310)) or (A313_RS17320 or A313_RS10000 or A313_RS21310)
   MetaNetX MNXR2906

126. 3-hydroxyacyl-CoA dehydratase (3-hydroxyhexadecanoyl-CoA), EC 4.2.1.17
   (S)-3-Hydroxyhexadecanoyl-CoA ⇌ H2O + trans-Hexadec-2-enoyl-CoA  (cytosol)
   Genes: A313_RS10000 or A313_RS17320
   MetaNetX MNXR1871

127. 3-hydroxyadipyl-CoA dehydrogenase (NADH), EC 1.1.1.35
   (3S)-3-Hydroxyadipyl-CoA + NAD+ → H+ + NADH + 3-Oxoadipyl-CoA  (cytosol)
   Genes: ((A313_RS21310 or A313_RS17320 or A313_RS10000) and unknown gene) or (A313_RS21310 or A313_RS10000 or A313_RS17320)
   MetaNetX MNXR60328

128. Palmitoyl Coenzyme A Hydrolase
   docosanoylcoa + H2O ⇌ CoA + Behenic acid + H+  (cytosol)
   Genes: A313_RS05260 or A313_RS18225 or WP_000419063.1
   MetaNetX MNXR103463

129. Palmitoyl Coenzyme A Hydrolase, EC 3.1.2.2
   H2O + tetracosanoyl-CoA (n-C24:0CoA) ⇌ CoA + H+ + lignocerate  (cytosol)
   Genes: WP_000419063.1 or A313_RS18225 or A313_RS05260

130. RE3237
   H2O + nervonyl coenzyme A ⇌ CoA + H+ + nervonate  (cytosol)
   Genes: A313_RS18225 or A313_RS05260 or WP_000419063.1
   MetaNetX MNXR103843

131. RE3238
   11-cis-eicosenoyl-CoA + H2O ⇌ Eicosenoic acid + CoA + H+  (cytosol)
   Genes: WP_000419063.1 or A313_RS05260 or A313_RS18225
   MetaNetX MNXR103844

132. RE3239
   cis-13-docosenoyl-CoA + H2O ⇌ CoA + docosenoic acid (C22:1) + H+  (cytosol)
   Genes: WP_000419063.1 or A313_RS18225 or A313_RS05260
   MetaNetX MNXR103845